One subsystem of cdm-EX_zn2_e1-no_metals_zincContext_Model (extrevaro/e-merlin), a genome-scale metabolic model of Pseudomonas putida KT2440: 3 reactions and 3 genes.
The model file names no subsystems; reactions are grouped by the subsystem or pathway that their identifiers have in BiGG, VMH, KEGG or MetaCyc, so a group may be only a fragment of its pathway.

1. Hydrogenobyrinic acid a c diamide synthase  glutamine hydrolysing
   2 ATP C10H12N5O13P3 + 2 L-Glutamine + H2O + Hydrogenobyrinate → 2 ADP C10H12N5O10P2 + 2 L-Glutamate + 2 H+ + Hydrogenobyrinate a,c diamide + Diphosphate  (cytosol)
   Genes: PP_1673

2. Cobalamin biosynthesis
   Reduced FMN + H2O + O2 → 1,2-Dioxopropanoic acid + D-Erythrose 4-phosphate + 5,6-Dimethylbenzimidazole + Urea CH4N2O  (cytosol)
   Genes: PP_1674

3. Precorrin 3A + Oxygen <=> Precorrin 3B (NAD)
   2 H+ + O2 + NADH + Precorrin 3 A → H2O + NAD+ + Precorrin 3B  (cytosol)
   Genes: PP_4829

Subsystem: Cofactor and Prosthetic Group Biosynthesis, Porphyrin and Chlorophyll Metabolism